Cardiolipin Biosynthesis CL(16:0/20:4(5Z,8Z,11Z,14Z)/16:0/22:6(4Z,7Z,10Z,13Z,16Z,19Z)) (SMP0092777, PW093798)

Organism: Rattus norvegicus
Category: Metabolic

Description:
Cardiolipin (CL) is an important component of the inner mitochondrial membrane where it constitutes about 20% of the total lipid composition. It is essential for the optimal function of numerous enzymes that are involved in mitochondrial energy metabolism (Wikipedia). Cardiolipin biosynthesis occurs mainly in the mitochondria, but there also exists an alternative synthesis route for CDP-diacylglycerol that takes place in the endoplasmic reticulum. This second route may supplement this pathway. All membrane-localized enzymes are coloured dark green in the image. First, dihydroxyacetone phosphate (or glycerone phosphate) from glycolysis is used by the cytosolic enzyme glycerol-3-phosphate dehydrogenase [NAD(+)] to synthesize sn-glycerol 3-phosphate. Second, the mitochondrial outer membrane enzyme glycerol-3-phosphate acyltransferase esterifies an acyl-group to the sn-1 position of sn-glycerol 3-phosphate to form 1-acyl-sn-glycerol 3-phosphate (lysophosphatidic acid or LPA). Third, the enzyme 1-acyl-sn-glycerol-3-phosphate acyltransferase converts LPA into phosphatidic acid (PA or 1,2-diacyl-sn-glycerol 3-phosphate) by esterifying an acyl-group to the sn-2 position of the glycerol backbone. PA is then transferred to the inner mitochondrial membrane to continue cardiolipin synthesis. Fourth, magnesium-dependent phosphatidate cytidylyltransferase catalyzes the conversion of PA into CDP-diacylglycerol. Fifth, CDP-diacylglycerol--glycerol-3-phosphate 3-phosphatidyltransferase synthesizes phosphatidylglycerophosphate (PGP). Sixth, phosphatidylglycerophosphatase and protein-tyrosine phosphatase dephosphorylates PGP to form phosphatidylglycerol (PG). Last, cardiolipin synthase catalyzes the synthesis of cardiolipin by transferring a phosphatidyl group from a second CDP-diacylglycerol to PG. It requires a divalent metal cation cofactor.

Reactions:
1. NADH + Dihydroxyacetone phosphate + Hydrogen Ion => NAD + Glycerol 3-phosphate; enzyme: Glycerol-3-phosphate dehydrogenase [NAD(+)], cytoplasmic (Gpd1l)
2. Palmityl-CoA + Glycerol 3-phosphate => Coenzyme A + LPA(16:0/0:0); enzyme: Glycerol-3-phosphate acyltransferase 2, mitochondrial (Gpat2)
3. Arachidonyl-CoA + LPA(16:0/0:0) => Coenzyme A + PA(16:0/20:4(5Z,8Z,11Z,14Z)); enzyme: 1-acylglycerol-3-phosphate O-acyltransferase 1
4. Transport: PA(16:0/20:4(5Z,8Z,11Z,14Z)) [Mitochondrial Outer Membrane] => PA(16:0/20:4(5Z,8Z,11Z,14Z)) [Mitochondrial Inner Membrane]
5. Cytidine triphosphate + PA(16:0/20:4(5Z,8Z,11Z,14Z)) => CDP-DG(16:0/20:4(5Z,8Z,11Z,14Z)) + Pyrophosphate; enzyme: Phosphatidate cytidylyltransferase (Cds2); EC 2.7.7.41
6. CDP-DG(16:0/20:4(5Z,8Z,11Z,14Z)) + Glycerol 3-phosphate => Cytidine monophosphate + PGP(16:0/20:4(5Z,8Z,11Z,14Z)); enzyme: CDP-diacylglycerol--glycerol-3-phosphate 3-phosphatidyltransferase (Pgs1); EC 2.7.8.5
7. Water + PGP(16:0/20:4(5Z,8Z,11Z,14Z)) => PG(16:0/20:4(5Z,8Z,11Z,14Z)) + Phosphate; enzyme: Phosphatidylglycerophosphatase and protein-tyrosine phosphatase 1 (Ptpmt1)
8. PG(16:0/20:4(5Z,8Z,11Z,14Z)) + CDP-DG(16:0/22:6(4Z,7Z,10Z,13Z,16Z,19Z)) => Cytidine monophosphate + CL(16:0/20:4(5Z,8Z,11Z,14Z)/16:0/22:6(4Z,7Z,10Z,13Z,16Z,19Z)); enzyme: Cardiolipin synthase (CMP-forming) (Crls1)

Linked pathways:
Glycolysis via Dihydroxyacetone phosphate

Proteins:
Phosphatidate cytidylyltransferase (Cds2, G3V8W2); Phosphatidylglycerophosphatase and protein-tyrosine phosphatase 1 (Ptpmt1, G3V7B6); CDP-diacylglycerol--glycerol-3-phosphate 3-phosphatidyltransferase (Pgs1, D4A5W8); Cardiolipin synthase (CMP-forming) (Crls1, Q5U2V5); Glycerol-3-phosphate dehydrogenase [NAD(+)] (Gpd1l, D3ZAP9); Glycerol-3-phosphate acyltransferase 2, mitochondrial (Gpat2, D3ZI76); 1-acylglycerol-3-phosphate O-acyltransferase 1

Metabolites:
Arachidonyl-CoA; CDP-DG(16:0/20:4(5Z,8Z,11Z,14Z)); CDP-DG(16:0/22:6(4Z,7Z,10Z,13Z,16Z,19Z)); CL(16:0/20:4(5Z,8Z,11Z,14Z)/16:0/22:6(4Z,7Z,10Z,13Z,16Z,19Z)); Coenzyme A; Cytidine monophosphate; Cytidine triphosphate; Dihydroxyacetone phosphate; Glycerol 3-phosphate; Hydrogen Ion; LPA(16:0/0:0); NAD; NADH; PA(16:0/20:4(5Z,8Z,11Z,14Z)); PG(16:0/20:4(5Z,8Z,11Z,14Z)); PGP(16:0/20:4(5Z,8Z,11Z,14Z)); Palmityl-CoA; Phosphate; Pyrophosphate; Water